Cardiolipin Biosynthesis CL(14:1(11Z)/15:1(9Z)/15:1(9Z)/28:1(11Z)) (PW009920)

Organism: Saccharomyces cerevisiae S288C
Source: YMDB

Reactions of these enzymes among the pathway's metabolites:
1. PA(14:1(11Z)/15:1(9Z)) + Hydrogen Ion + Cytidine triphosphate => Pyrophosphate + CDP-DG(14:1(11Z)/15:1(9Z)); enzyme: Phosphatidate cytidylyltransferase (CDS1), Phosphatidate cytidylyltransferase, mitochondrial (TAM41)
2. CDP-DG(14:1(11Z)/15:1(9Z)) + Glycerol 3-phosphate => PGP(16:0/16:0) + Hydrogen Ion + Cytidine monophosphate; enzyme: CDP-diacylglycerol--glycerol-3-phosphate 3-phosphatidyltransferase (PGS1)
3. PGP(16:0/16:0) + water => phosphate + PG(16:0/16:0); enzyme: Phosphatidylglycerophosphatase GEP4, mitochondrial (GEP4)
4. PG(16:0/16:0) + CDP-DG(15:1(9Z)/28:1(11Z)) => Cytidine monophosphate + Hydrogen Ion + CL(14:1(11Z)/15:1(9Z)/15:1(9Z)/28:1(11Z)); enzyme: Cardiolipin synthase (CRD1)
5. CL(14:1(11Z)/15:1(9Z)/15:1(9Z)/28:1(11Z)) => 1-MLCL(0:0/16:0/16:0/16:0); enzyme: Cld1p (N1P9W4)
6. 2-MLCL(16:0/16:0/16:0/0:0) => CL(14:1(11Z)/15:1(9Z)/15:1(9Z)/28:1(11Z)); enzyme: Taz1p (N1NWI7)

Proteins:
Probable 1-acyl-sn-glycerol-3-phosphate acyltransferase (SLC1, YDL052C, P33333); Glycerol-3-phosphate O-acyltransferase 1 (GPT1, YBL011W, P32784); Glycerol-3-phosphate O-acyltransferase 2 (GPT2, YKR067W, P36148); Lysophospholipid acyltransferase (ALE1, YOR175C, Q08548); CDP-diacylglycerol--glycerol-3-phosphate 3-phosphatidyltransferase (PGS1, YCL004W, P25578); Phosphatidate cytidylyltransferase (CDS1, YBR029C, P38221); Cardiolipin synthase (CRD1, YDL142C, Q07560); Lipase 5 (TGL5, YOR081C, Q12043); Lipase 4 (TGL4, YKR089C, P36165); Phosphatidylglycerophosphatase GEP4, mitochondrial (GEP4, YHR100C, P38812); Taz1p (N1NWI7); Cld1p (N1P9W4); Mitochondrial distribution and morphology protein 35 (MDM35, YKL053C-A, O60200); Mitochondrial distribution and morphology protein 10 (MDM10, YAL010C, P18409); Maintenance of mitochondrial morphology protein 1 (MMM1, YLL006W, P41800); Mitochondrial distribution and morphology protein 34 (MDM34, YGL219C, P53083); Phosphatidate cytidylyltransferase, mitochondrial (TAM41, YGR046W, P53230); Protein UPS1, mitochondrial (UPS1, YLR193C, Q05776); Lysophosphatidic acid:oleoyl-CoA acyltransferase 1 (LOA1, YPR139C, Q06508); Mitochondrial distribution and morphology protein 12 (MDM12, YOL009C, Q92328)

Metabolites:
Coenzyme A; Glycerol 3-phosphate; Pyrophosphate; LPA(16:0/0:0); Cytidine triphosphate; Palmityl-CoA; Dihydroxyacetone phosphate; Cytidine monophosphate; NADPH; NADP; hexadec-2-enoyl-CoA; palmitoyl-CoA; hydron; water; phosphate; PA(16:0/16:1(9Z)); CL(14:1(11Z)/15:1(9Z)/15:1(9Z)/28:1(11Z)); 1-MLCL(0:0/16:0/16:0/16:0); 2-MLCL(16:0/16:0/16:0/0:0); CDP-DG(14:1(11Z)/15:1(9Z)); CDP-DG(15:1(9Z)/28:1(11Z)); PA(14:1(11Z)/15:1(9Z)); PGP(16:0/16:0); PG(16:0/16:0); Glycerone phosphate